Ubiquinone and other terpenoid-quinone biosynthesis in Lactococcus raffinolactis 4877
Subsystem of AGORA 1.03 Lactococcus raffinolactis 4877, a genome-scale metabolic model of Lactococcus raffinolactis 4877. It holds 5 reactions.

1. 2-octaprenyl-6-methoxyphenol hydroxylase (anaerobic)
   2-Octaprenyl-6-methoxyphenol + 2 ATP + 3 H2O + NAD+ → 2-Octaprenyl-6-methoxy-1,4-benzoquinol + 2 ADP + 3 H+ + NADH + 2 phosphate  (cytosol)

2. 2-Octaprenyl-6-methoxy-benzoquinol methylase, EC 2.1.1.201
   2-Octaprenyl-6-methoxy-1,4-benzoquinol + S-Adenosyl-L-methionine → 2-Octaprenyl-3-methyl-6-methoxy- 1,4-benzoquinol + S-Adenosyl-L-homocysteine + H+  (cytosol)

3. 2-Octaprenyl-3-methyl-6-methoxy-1,4-benzoquinol hydroxylase (anaerobic)
   2-Octaprenyl-3-methyl-6-methoxy- 1,4-benzoquinol + 2 ATP + 3 H2O + NAD+ → 2-Octaprenyl-3-methyl-5-hydroxy-6-methoxy-1,4-benzoquinol + 2 ADP + 3 H+ + NADH + 2 phosphate  (cytosol)

4. 3-Dimethylubiquinonol 3-methyltransferase, EC 2.1.1.64
   2-Octaprenyl-3-methyl-5-hydroxy-6-methoxy-1,4-benzoquinol + S-Adenosyl-L-methionine → S-Adenosyl-L-homocysteine + H+ + Ubiquinol-8  (cytosol)

5. 2-Octaprenylphenol hydroxylase (anaerobic)
   2-Octaprenylphenol + 2 ATP + 3 H2O + NAD+ → 2-Octaprenyl-6-hydroxyphenol + 2 ADP + 3 H+ + NADH + 2 phosphate  (cytosol)